Pathway: D-Amino acid metabolism - Alkalihalobacillus sp. AL-G
KEGG pathway alkg00470
Organism: Alkalihalobacillus sp. AL-G (Prokaryotes > Bacteria > Bacilli > Alkalihalobacillus)
The steps and any description are KEGG's general ones. This genome's genes are matched to them by orthology.
Only part of this genome's gene assignments is listed here.
Class: Metabolism > Metabolism of other amino acids

Reactions
* D-Ornithine <=> 5-Amino-2-oxopentanoic acid. D-Ornithine + 2-Oxo acid <=> 5-Amino-2-oxopentanoic acid + D-Amino acid (R02459, EC 2.6.1.21). Catalysed by D-alanine transaminase: dat (MOJ78_10545).
* D-Arginine <=> 5-Guanidino-2-oxopentanoate. D-Arginine + 2-Oxo acid <=> 5-Guanidino-2-oxopentanoate + D-Amino acid (R02924, EC 2.6.1.21). Catalysed by D-alanine transaminase: dat.
* L-Alanine <=> D-Alanine (R00401, EC 5.1.1.1). Catalysed by alanine racemase: alr (MOJ78_01615).
* D-Alanine <=> Pyruvate. D-Alanine + 2-Oxoglutarate <=> Pyruvate + D-Glutamate (R01148, EC 2.6.1.21). Catalysed by D-alanine transaminase: dat.
* D-Alanine <=> Pyruvate. D-Amino acid + Pyruvate <=> 2-Oxo acid + D-Alanine (R01344, EC 2.6.1.21). Catalysed by D-alanine transaminase: dat.
* D-Glutamine => D-Glutamate. D-Glutamine + H2O <=> D-Glutamate + Ammonia (R01579, EC 3.5.1.2). Catalysed by glutaminase: glsA (MOJ78_09110); phosphoribosylformylglycinamidine synthase subunit PurQ / glutaminase: purQ (MOJ78_02105).
* D-Glutamate => UDP-N-acetylmuramoyl-L-alanyl-D-glutamate. ATP + UDP-N-acetylmuramoyl-L-alanine + D-Glutamate <=> ADP + Orthophosphate + UDP-N-acetylmuramoyl-L-alanyl-D-glutamate (R02783, EC 6.3.2.9). Catalysed by UDP-N-acetylmuramoylalanine--D-glutamate ligase: murD (MOJ78_09350).
* L-Glutamate <=> D-Glutamate (R00260, EC 5.1.1.3). Catalysed by glutamate racemase: racE (MOJ78_14810).
* D-Phenylalanine <=> Phenylpyruvate. D-Phenylalanine + 2-Oxoglutarate <=> Phenylpyruvate + D-Glutamate (R01582, EC 2.6.1.21). Catalysed by D-alanine transaminase: dat.
* D-Proline => 5-Aminopentanoate. 5-Aminopentanoate <=> D-Proline (R02825, EC 1.21.4.1). Catalysed by D-proline reductase (dithiol) PrdB: MOJ78_17495.
* LL-2,6-Diaminoheptanedioate <=> meso-2,6-Diaminoheptanedioate (R02735, EC 5.1.1.7). Catalysed by diaminopimelate epimerase: dapF (MOJ78_16960).
* meso-2,6-Diaminoheptanedioate => L-Lysine. meso-2,6-Diaminoheptanedioate <=> L-Lysine + CO2 (R00451, EC 4.1.1.20). Catalysed by diaminopimelate decarboxylase: lysA (MOJ78_12655).
* D-Lysine => 6-Amino-2-oxohexanoate. D-Lysine + 2-Oxo acid <=> 6-Amino-2-oxohexanoate + D-Amino acid (R02851, EC 2.6.1.21). Catalysed by D-alanine transaminase: dat.
